Arginine and proline metabolism in Salmonella enterica subsp enterica serovar Enteritidis str CDC 2010K 1810
Subsystem of AGORA2 Salmonella enterica subsp enterica serovar Enteritidis str CDC 2010K 1810, a genome-scale metabolic model of Salmonella enterica subsp enterica serovar Enteritidis str CDC 2010K 1810, version 2.01. It holds 32 reactions and 33 genes.

reaction | equation | compartment | EC | gene rule | PMID
5DOAN: 5-deoxyadenosine nuclosidase | 5-Deoxyadenosine + Water -> 5-deoxyribose + Adenine | cytosol | - | - | -
ACOTA: acetylornithine transaminase | N(2)-acetyl-L-ornithine + 2-Oxoglutarate <-> 2-acetamido-5-oxopentanoate + L-glutamate | cytosol | 2.6.1.11 | 882879.3.3433_7.peg | -
GLU5K: glutamate 5-kinase | ATP + L-glutamate -> ADP + L-Glutamate 5-phosphate | cytosol | 2.7.2.11 | 882879.3.1591.peg | -
G5SDr: Glutamate-5-semialdehyde dehydrogenase, reversible | L-Glutamate 5-phosphate + proton + Nicotinamide adenine dinucleotide phosphate - reduced <-> L-Glutamate 5-semialdehyde + Nicotinamide adenine dinucleotide phosphate + hydrogenphosphate | cytosol | 1.2.1.41 | 882879.3.1592.peg | -
ORNTAC: ornithine transacetylase | N(2)-acetyl-L-ornithine + L-glutamate <-> N-acetyl-L-glutamate(2-) + Ornithine | cytosol | 2.3.1.35 | 882879.3.3434.peg | -
ACGK: acetylglutamate kinase | N-acetyl-L-glutamate(2-) + ATP -> N-acetyl-L-gamma-glutamyl phosphate(3-) + ADP | cytosol | 2.7.2.8 | SEEE1810_RS40295 | -
ADMDC: Adenosylmethionine Decarboxylase | S-Adenosyl-L-methionine + proton -> S-Adenosylmethioninamine + Carbon dioxide | cytosol | 4.1.1.50 | SEEE1810_RS27425 | -
ALPHNH: allophanate hydrolase | Allophanate + Water + 3 proton -> 2 Carbon dioxide + 2 Ammonium | cytosol | 3.5.1.54 | SEEE1810_RS24325 and SEEE1810_RS24330 | -
AMID: amidase | 4-Guanidinobutanamide + Water -> 4-Guanidinobutanoate + Ammonium | cytosol | 3.5.1.4 | SEEE1810_RS33185 or SEEE1810_RS31630 | -
AMID2: amidase | Water + 2-Phenylacetamide -> Ammonium + phenylacetate | cytosol | 3.5.1.4 | SEEE1810_RS31630 or SEEE1810_RS33185 | -
AMID4: amidase | Acetamide + Water -> Acetate + Ammonium | cytosol | 3.5.1.4 | SEEE1810_RS31630 or SEEE1810_RS33185 | -
AMID5: amidase | Acrylamide + Water -> acrylate + Ammonium | cytosol | 3.5.1.4 | SEEE1810_RS31630 or SEEE1810_RS33185 | -
ARGDA: Arginine deiminase | L-arginine + Water -> L-citrulline + Ammonium | cytosol | 3.5.3.6 | SEEE1810_RS39765 | -
ARGDC: arginine decarboxylase | L-arginine + proton -> agmatinium(2+) + Carbon dioxide | cytosol | 4.1.1.19 | SEEE1810_RS39040 or SEEE1810_RS36365 | -
AGMT: agmatinase | agmatinium(2+) + Water -> Putrescine + Urea | cytosol | 3.5.3.11 | SEEE1810_RS36410 | -
PTRCTA: Putrescine Transaminase | 2-Oxoglutarate + Putrescine -> 4-Aminobutanal + L-glutamate | cytosol | 2.6.1.29 | SEEE1810_RS35715 | -
AST: Arginine succinyltransferase | L-arginine + Succinyl-CoA -> Coenzyme A + proton + N2-Succinyl-L-arginine | cytosol | 2.3.1.109 | SEEE1810_RS30715 | -
SADH: Succinylarginine dihydrolase | 2 Water + 2 proton + N2-Succinyl-L-arginine -> Carbon dioxide + 2 Ammonium + N2-Succinyl-L-ornithine | cytosol | 2.6.1.69 | SEEE1810_RS30725 | -
SOTA: Succinylornithine transaminase | 2-Oxoglutarate + N2-Succinyl-L-ornithine -> L-glutamate + N2-Succinyl-L-glutamate 5-semialdehyde | cytosol | 2.6.1.81 | SEEE1810_RS30710 | -
SGSAD: Succinylglutamic semialdehyde dehydrogenase | Water + Nicotinamide adenine dinucleotide + N2-Succinyl-L-glutamate 5-semialdehyde -> 2 proton + Nicotinamide adenine dinucleotide - reduced + N2-Succinyl-L-glutamate | cytosol | 1.2.1.71 | SEEE1810_RS30720 | -
SGDS: Succinylglutamate desuccinylase | Water + N2-Succinyl-L-glutamate -> L-glutamate + Succinate | cytosol | 3.5.1.96 | SEEE1810_RS30730 | -
CBMKr: Carbamate kinase | ATP + Carbon dioxide + Ammonium <-> ADP + Carbamoyl phosphate + 2 proton | cytosol | 2.7.2.2 | SEEE1810_RS39760 or SEEE1810_RS32740 | -
EHGLAT: L-Erythro-4-Hydroxyglutamate:2-Oxoglutarate Aminotransferase | 2-Oxoglutarate + erythro-4-hydroxy-L-glutamate(1-) -> 4-hydroxy-2-oxoglutarate(2-) + L-glutamate | cytosol | 2.6.1.1 | SEEE1810_RS40380 or SEEE1810_RS45940 | -
DDPGA: 2-dehydro-3-deoxy-phosphogluconate aldolase | 4-hydroxy-2-oxoglutarate(2-) <-> glyoxylate + Pyruvate | cytosol | 4.1.2.14 | SEEE1810_RS44855 and (SEEE1810_RS44855 or SEEE1810_RS39670 or SEEE1810_RS42895) | -
MTAN: methylthioadenosine nucleosidase | 5-Methylthioadenosine + Water -> 5-Methylthio-D-ribose + Adenine | cytosol | 3.2.2.16 | SEEE1810_RS27635 and SEEE1810_RS27635 | -
PRO1xr: L-ProlineNAD+ 5-Oxidoreductase, reversible | Nicotinamide adenine dinucleotide + L-proline <-> 1-Pyrroline-5-carboxylate + 2 proton + Nicotinamide adenine dinucleotide - reduced | cytosol | - | 882879.3.1657_5.peg | -
PROD2: Proline Dehydrogenase | Flavin adenine dinucleotide oxidized + L-proline -> 1-Pyrroline-5-carboxylate + Flavin adenine dinucleotide reduced + proton | cytosol | 1.5.-.-, 1.5.99.8 | SEEE1810_RS45540 or SEEE1810_RS28505 | -
PROD3: Proline dehydrogenase (trans-4-Hydroxy-L-proline) | trans-4-hydroxy-L-proline + Flavin adenine dinucleotide oxidized <-> L-1-Pyrroline-3-hydroxy-5-carboxylate + Flavin adenine dinucleotide reduced + proton | cytosol | 1.5.99.8 | SEEE1810_RS28505 or SEEE1810_RS45540 | -
GSPMDA: Glutathionylspermidine amidase | Glutathionylspermidine + Water -> Reduced glutathione + Spermidine | cytosol | 3.5.1.78 | SEEE1810_RS36110 | -
GSPMDS: Glutathionylspermidine synthetase | ATP + Reduced glutathione + Spermidine -> ADP + Glutathionylspermidine + proton + hydrogenphosphate | cytosol | 6.3.1.8 | SEEE1810_RS36110 | -
SPMDAT1: Spermidine acetyltransferase | Acetyl-CoA + Spermidine -> N(1)-acetylspermidinium(2+) + Coenzyme A + proton | cytosol | 2.3.1.57 | SEEE1810_RS41175 | -
SPMDAT2: Spermidine acetyltransferase (N8) | Acetyl-CoA + Spermidine -> Coenzyme A + proton + N(8)-acetylspermidinium(2+) | cytosol | 2.3.1.57, 2.6.1.29 | SEEE1810_RS41175 | -

Genes: SEEE1810_RS40295, 882879.3.3433_7.peg, SEEE1810_RS27425, SEEE1810_RS36410, SEEE1810_RS24325, SEEE1810_RS24330, SEEE1810_RS33185, SEEE1810_RS31630, SEEE1810_RS39765, SEEE1810_RS39040, SEEE1810_RS36365, SEEE1810_RS30715, SEEE1810_RS39760, SEEE1810_RS32740, SEEE1810_RS44855, SEEE1810_RS39670, SEEE1810_RS42895, SEEE1810_RS40380, SEEE1810_RS45940, 882879.3.1592.peg, 882879.3.1591.peg, SEEE1810_RS36110, SEEE1810_RS27635, 882879.3.3434.peg, 882879.3.1657_5.peg, SEEE1810_RS45540, SEEE1810_RS28505, SEEE1810_RS35715, SEEE1810_RS30725, SEEE1810_RS30730, SEEE1810_RS30720, SEEE1810_RS30710, SEEE1810_RS41175